Transport, Outer Membrane in an organism or community that the file does not name
Subsystem of C_perfringens_C36 (behzadk/ParaGEM), a genome-scale metabolic model of an organism or community that the file does not name. It holds 7 reactions.
The model file names no subsystems; reactions are grouped by the subsystem or pathway that their identifiers have in BiGG, VMH, KEGG or MetaCyc, so a group may be only a fragment of its pathway.

- 1,3-Propanediol [extracellular space] <=> 1,3-Propanediol [periplasm]. 1,3-propanediol transporter via diffusion (extracellular to periplasm), no gene assigned.
- 2-Oxobutanoate [extracellular space] <=> 2-Oxobutanoate [periplasm]. 2-oxobutanoate transport via diffusion (extracellular to periplasm), no gene assigned.
- 4-Hydroxybenzaldehyde [extracellular space] <=> 4-Hydroxybenzaldehyde [periplasm]. 4-hydroxybenzaldehyde transport via diffusion (extracellular to periplasm), no gene assigned.
- Benzaldehyde [periplasm] <=> Benzaldehyde [extracellular space]. Benzaldehyde transport via diffusion (Extra-organism to periplasm), no gene assigned.
- Hexadecenoate (n-C16:1) [extracellular space] => Hexadecenoate (n-C16:1) [periplasm]. Hexadecenoate transport via facilitated irreversible diffusion (extracellular to periplasm), no gene assigned.
- Protoheme [periplasm] => Protoheme [extracellular space]. Protoheme transport irreversible out via diffusion (periplasm to extracellular), no gene assigned.
- H+ [periplasm] + Salmochelin-S4-Fe-III [extracellular space] => H+ [cytosol] + Salmochelin-S4-Fe-III [periplasm]. Salmochelin S4 Fe III transport via ton system extracellular, no gene assigned.